AGORA2 Escherichia coli E101: Fatty acid biosynthesis
Organism: Escherichia coli E101
3 reactions and 2 genes.

1. 3-Hydroxy-OPC4-CoA :NAD+ Oxidoreductase
   3-Hydroxy-OPC4-CoA + NAD+ ⇌ 3-Oxo-OPC4-CoA + H+ + NADH  (cytosol)
   Genes: ESOG_RS13255 or ESOG_RS04640

2. 3-Hydroxy-OPC6-CoA:NAD+ Oxidoreductase
   3-Hydroxy-OPC6-CoA + NAD+ ⇌ 3-Oxo-OPC6-CoA + H+ + NADH  (cytosol)
   Genes: ESOG_RS04640 or ESOG_RS13255

3. 3-Hydroxy-OPC8-CoA:NAD+ Oxidoreductase
   3-Hydroxy-OPC8-CoA + NAD+ ⇌ 3-Oxo-OPC8-CoA + H+ + NADH  (cytosol)
   Genes: ESOG_RS04640 or ESOG_RS13255

Genes: ESOG_RS13255, ESOG_RS04640